657317.3 (emmamglass/PATHGENN): Pentose phosphate pathway
Organism: Agathobacter rectalis M104/1
16 reactions and 25 genes.
The model file names no subsystems; reactions are grouped by the subsystem or pathway that their identifiers have in BiGG, VMH, KEGG or MetaCyc, so a group may be only a fragment of its pathway.
The model names genes by KEGG entries, such as thq:T2812B_09120. These are probably homologs, not this organism's own genes.

reaction | equation | compartment | EC | gene rule | PMID
Ribokinase | D-Ribose + ATP <-> ribose-5-phosphate + ADP + H+ | cytosol | 2.7.1.15 | thq:T2812B_09120 or phei:NCTC12003_01174 or sbg:SBG_1519 or mbj:KQ51_01759 | -
5-phosphoribose isomerase | ribose-5-phosphate <-> D-Ribulose5-phosphate | cytosol | 5.3.1.6 | pcay:FRD00_24375 or ere:EUBREC_1432 or acac:EYQ97_15130 | -
Erythrose-4-Phosphate Epimerase | D-Ribulose5-phosphate <-> D-Xylulose5-phosphate | cytosol | 5.1.3.1 | era:ERE_06170 | -
Transketolase | D-Xylulose5-phosphate + alpha-D-Ribose 5-phosphate <-> Sedoheptulose7-phosphate + Glyceraldehyde3-phosphate | cytosol | 2.2.1.1 | ere:EUBREC_2459 or ere:EUBREC_2460 or ere:EUBREC_0331 or era:ERE_05160 | -
D-Fructose 6-phosphate:D-glyceraldehyde-3-phosphate glycolaldehyde transferase | D-Xylulose5-phosphate + D-Erythrose4-phosphate <-> Glyceraldehyde3-phosphate + 6-O-phosphonato-beta-D-fructofuranose | cytosol | 2.2.1.1 | ere:EUBREC_2459 or ere:EUBREC_2460 or ere:EUBREC_0331 or era:ERE_05160 | -
2-Dehydro-3-Deoxy-D-Gluconate-6-Phosphate D-Glyceraldehyde-3-Phosphate-Lyase | 2-Keto-3-deoxy-6-phosphogluconate <-> Pyruvate + Glyceraldehyde3-phosphate | cytosol | 4.1.2.-, 4.1.2.14 | rgn:RGna_15170 or era:ERE_09610 | -
2-Deoxy-D-Ribose-5-Phosphate Acetaldehyde-Lyase (D-Glyceraldehyde-3-Phosphate-Forming) | deoxyribose-5-phosphate <-> Acetaldehyde + Glyceraldehyde3-phosphate | cytosol | 4.1.2.4 | era:ERE_04870 | -
Transaldolase | Glyceraldehyde3-phosphate + Sedoheptulose7-phosphate <-> D-fructose-6-phosphate + D-Erythrose4-phosphate | cytosol | 2.2.1.2 | ere:EUBREC_2461 | -
D-Arabino-Hex-3-Ulose-6-Phosphate Isomerase | D-arabino-6-Phospho-hex-3-ulose <-> 6-O-phosphonato-beta-D-fructofuranose | cytosol | 5.3.1.27 | afu:AF_1796 | -
Phosphogluconate Dehydrogenase (Decarboxylating) | 6-Phospho-D-gluconate + NADP <-> NADPH + CO2 + D-Ribulose5-phosphate | cytosol | 1.1.1.351, 1.1.1.44 | snu:SPNA45_01674 | -
5-phosphoribose pyrophosphorylase | ATP + ribose-5-phosphate <-> AMP + H+ + PRPP | cytosol | 2.7.6.1 | ere:EUBREC_0447 | -
Phosphoglucomutase | Ribose 1-phosphate <-> alpha-D-Ribose 5-phosphate | cytosol | 5.4.2.2, 5.4.2.7 | era:ERE_04900 or scou:SCORR_v1c07590 or ert:EUR_25390 | -
2-Deoxy-D-ribose 1-phosphate 1,5-phosphomutase | deoxyribose-1-phosphate <-> deoxyribose-5-phosphate | cytosol | 5.4.2.7 | era:ERE_04900 | -
Deoxyribokinase | deoxyribose-5-phosphate + ADP + H+ <-> Thyminose + ATP | cytosol | 2.7.1.15 | thq:T2812B_09120 or phei:NCTC12003_01174 or sbg:SBG_1519 or mbj:KQ51_01759 | -
ATP:(R)-glycerate 2-phosphotransferase | Glycerate + ATP <-> 2-Phospho-D-glycerate + ADP + H+ | cytosol | 2.7.1.-, 2.7.1.165, 2.7.1.31 | ert:EUR_01670 or caer:CSV91_07250 | -
ATP:2-dehydro-3-deoxy-D-gluconate 6-phosphotransferase | ATP + 2-keto-3-deoxygluconate <-> 2-Dehydro-3-deoxy-D-galactonate 6-phosphate + ADP + H+ | cytosol | 2.7.1.45 | cso:CLS_12180 | -